One subsystem of 1287308.0 (lanl/friendlyNets), a genome-scale metabolic model of Mesorhizobium sp. LSHC440B00: 24 reactions and 33 genes.
The model file names no subsystems; reactions are grouped by the subsystem or pathway that their identifiers have in BiGG, VMH, KEGG or MetaCyc, so a group may be only a fragment of its pathway.

- Acetyl-CoA + L-Serine => CoA + O-Acetyl-L-serine in the cytosol. acetyl-CoA:L-serine O-acetyltransferase (EC 2.3.1.30), encoded by ESX26336.1.
- H2S + O-Acetyl-L-serine => Acetate + L-Cysteine in the cytosol. O3-acetyl-L-serine:hydrogen-sulfide 2-amino-2-carboxyethyltransferase (EC 2.5.1.47, 2.5.1.65), encoded by ESX19233.1 or ESX22687.1 or ESX32156.1.
- L-Cysteine + O-Acetyl-L-homoserine <=> Acetate + H+ + Cystathionine in the cytosol. O-Acetyl-L-homoserine succinate-lyase (adding cysteine) (EC 2.5.1.48), encoded by ESX32529.1.
- L-Cysteine + O-Acetyl-L-homoserine <=> Acetate + H+ + (2R)-2-azaniumyl-4-{[(2R)-2-azaniumyl-2-carboxylatoethyl]sulfanyl}butanoate in the cytosol. RXN-721, encoded by ESX32529.1.
- L-Cysteine + O-Succinyl-L-homoserine <=> Succinate + H+ + (2R)-2-azaniumyl-4-{[(2R)-2-azaniumyl-2-carboxylatoethyl]sulfanyl}butanoate in the cytosol. O-Succinyl-L-homoserine succinate-lyase (adding cysteine) (EC 2.5.1.48, 4.2.99.9), encoded by ESX32529.1 or ESX24467.1 or ESX28328.1.
- H2O + L-Cysteine => NH3 + Pyruvate + H+ + H2S in the cytosol. L-Cysteine hydrogen-sulfide-lyase (deaminating; pyruvate-forming) (EC 4.1.99.1, 4.4.1.1, 4.4.1.28), encoded by ESX22720.1 or ESX32697.1 or ESX29381.1.
- O-Succinyl-L-homoserine + H2S => Succinate + Homocysteine in the cytosol. O4-succinyl-L-homoserine:hydrogen sulfide S-(3-amino-3-carboxypropyl)transferase (EC 2.5.1.-, 2.5.1.48), encoded by ESX32529.1 or ESX24467.1 or ESX28328.1.
- Homocysteine + 5-Methyltetrahydrofolate <=> L-Methionine + Tetrahydrofolate in the cytosol. 5-Methyltetrahydrofolate:L-homocysteine S-methyltransferase (EC 2.1.1.13), encoded by ESX25128.1.
- H2O + ATP + L-Methionine => Phosphate + PPi + S-Adenosyl-L-methionine + H+ in the cytosol. ATP:L-methionine S-adenosyltransferase (EC 2.5.1.6), encoded by ESX29602.1 or ESX28411.1.
- H2O + L-Methionine + trdox <=> L-Methionine S-oxide + trdrd in the cytosol. L-methionine:oxidized-thioredoxin S-oxidoreductase (EC 1.8.4.13, 1.8.4.14), encoded by ESX30179.1 or ESX25954.1 or ESX23382.1.
- O-Acetyl-L-homoserine + H2S2O3 + trdrd => Acetate + H+ + Sulfite + Homocysteine + trdox in the cytosol. O-acetyl-L-homoserine acetate-lyase (L-homocysteine forming), encoded by ESX24467.1 or ESX28328.1.
- H2O + S-Adenosyl-homocysteine <=> Homocysteine + Adenosine in the cytosol. S-Adenosyl-L-homocysteine hydrolase (EC 3.3.1.1), encoded by ESX30313.1.
- H2O + L-Methionine <=> MTTL + NH3 + 2-Oxobutyrate in the cytosol. L-methionine methanethiol-lyase (deaminating;2-oxobutanoate-forming) (EC 4.4.1.11), encoded by ESX29374.1 or ESX32664.1.
- H2S + O-Acetyl-L-homoserine => Acetate + Homocysteine in the cytosol. O-acetyl-L-homoserine:hydrogen sulfide S-(3-amino-3-carboxypropyl)transferase (EC 2.5.1.49, 4.2.99.10), encoded by ESX24467.1 or ESX28328.1.
- 2-Oxoglutarate + L-Cysteine <=> Mercaptopyruvate + L-Glutamate in the cytosol. L-Cysteine:2-oxoglutarate aminotransferase (EC 2.6.1.1, 2.6.1.3), encoded by ESX26480.1 or ESX28471.1 or ESX32609.1 or ESX24816.1 or ESX26222.1 or ESX28883.1 or ESX32280.1 or ESX29373.1.
- NAD + 2 L-Cysteine => NADH + H+ + L-Cystine in the cytosol. L-cysteine:NAD+ oxidoreductase (EC 1.8.1.6), no gene assigned.
- H2O + S-Adenosyl-homocysteine <=> S-Ribosylhomocysteine + Adenine in the cytosol. S-Adenosyl-L-homocysteine homocysteinylribohydrolase (EC 3.2.2.9), encoded by ESX29223.1.
- 5-Methylthioadenosine + H2O <=> Adenine + 5-Methylthio-D-ribose in the cytosol. Methylthioadenosine methylthioribohydrolase (EC 3.2.2.16, 3.2.2.9), encoded by ESX29223.1 and ESX29223.1.
- Phosphate + 5-Methylthioadenosine <=> Adenine + methylthioribose-1-phosphate in the cytosol. S-methyl-5'-thioadenosine:phosphate S-methyl-5-thio-alpha-D-ribosyl-transferase (EC 2.4.2.28), encoded by ESX30422.1.
- methylthioribose-1-phosphate <=> methylthioribulose-1-phosphate in the cytosol. 5-Methylthio-5-deoxy-D-ribose-1-phosphate ketol-isomerase (EC 5.3.1.23), encoded by ESX29039.1.
- ATP + 5-Methylthio-D-ribose => ADP + H+ + methylthioribose-1-phosphate in the cytosol. ATP:S5-methyl-5-thio-D-ribose 1-phosphotransferase (EC 2.7.1.100), encoded by ESX29040.1.
- H2O + O-Succinyl-L-homoserine => NH3 + Succinate + H+ + 2-Oxobutyrate in the cytosol. O-Succinyl-L-homoserine succinate-lyase (deaminating; 2-oxobutanoate-forming) (EC 2.5.1.48, 4.3.1.-), encoded by ESX32529.1.
- Acetyl-CoA + L-Homoserine => CoA + O-Acetyl-L-homoserine in the cytosol. Acetyl-CoA:L-homoserine O-acetyltransferase (EC 2.3.1.31), encoded by ESX31528.1.
- S-Adenosylmethioninamine + Putrescine => H+ + 5-Methylthioadenosine + Spermidine in the cytosol. S-Adenosylmethioninamine:putrescine 3-aminopropyltransferase (EC 2.5.1.16), encoded by ESX31514.1.

Genes: ESX26336.1, ESX29223.1, ESX19233.1, ESX22687.1, ESX32156.1, ESX29039.1, ESX30422.1, ESX32529.1, ESX24467.1, ESX28328.1, ESX22720.1, ESX32697.1, ESX29381.1, ESX29602.1, ESX28411.1, ESX26480.1, ESX28471.1, ESX32609.1, ESX24816.1, ESX26222.1, ESX28883.1, ESX32280.1, ESX29373.1, ESX29040.1, ESX30179.1, ESX25954.1, ESX23382.1, ESX31528.1, ESX29374.1, ESX32664.1, ESX25128.1, ESX31514.1, ESX30313.1

Subsystem: Cysteine and methionine metabolism